bin_41 (hariszaf/microbetag): Methylglyoxal Metabolism
Organism: an organism or community that the file does not name
5 reactions and 10 genes.
The model file names no subsystems; reactions are grouped by the subsystem or pathway that their identifiers have in BiGG, VMH, KEGG or MetaCyc, so a group may be only a fragment of its pathway.

- H2O + (R)-S-Lactoylglutathione → Reduced glutathione + H+ + D-Lactate in the cytosol. Hydroxyacylglutathione hydrolase (EC 3.1.2.6), encoded by bin_41_peg_5626. Rhea 25245, 25246; KEGG R01736; MetaNetX MNXR100353.
- H+ + D-Lactaldehyde + NADH ⇌ (R)-Propane-1,2-diol + NAD+ in the cytosol. Lacaldehyde reductase (R-propane-1,2-diol forming) (EC 1.1.1.77), no gene assigned. Rhea 23872, 23873; KEGG R03080; MetaNetX MNXR95713.
- Dihydroxyacetone phosphate → Methylglyoxal + Phosphate in the cytosol. Methylglyoxal synthase (EC 4.2.3.3), encoded by bin_41_peg_111 (can also be spontaneous). Rhea 17937, 17938; KEGG R01016; MetaNetX MNXR101551.
- H+ + Methylglyoxal + NADPH → Acetol cytosol + NADP+ in the cytosol. Aldose reductase (methylglyoxal) (EC 1.1.1.-), encoded by bin_41_peg_1024 or bin_41_peg_1988 or bin_41_peg_2252 or bin_41_peg_4031 or bin_41_peg_5498 or bin_41_peg_5764 or bin_41_peg_959. Rhea 27986, 27987; KEGG R02528; MetaNetX MNXR95788.
- H+ + Methylglyoxal + NADPH → L-Lactaldehyde + NADP+ in the cytosol. L-Lactaldehyde:NADP+ 1-oxidoreductase (EC 1.1.1.283, 1.2.1.49), encoded by bin_41_peg_5119. Rhea 21748, 21749; KEGG R02260; MetaNetX MNXR101010.

Genes: bin_41_peg_1024, bin_41_peg_1988, bin_41_peg_2252, bin_41_peg_4031, bin_41_peg_5498, bin_41_peg_5764, bin_41_peg_959, bin_41_peg_5626, bin_41_peg_5119, bin_41_peg_111